# De Novo Triacylglycerol Biosynthesis TG(8:0/15:0/14:0) (PW160394)

Organism: Bos taurus
Category: Metabolic
Propagated by homology from PW027797

## Description
A triglyceride (TG, triacylglycerol, TAG, or triacylglyceride) is an ester derived from glycerol and three fatty acids. Triglycerides are the main constituents of body fat in humans and other animals, as well as vegetable fat. They are also present in the blood to enable the bidirectional transference of adipose fat and blood glucose from the liver, and are a major component of human skin oils. (Wikipedia) De novo biosynthesis of triglycerides is also known as the phosphatidic acid pathway, and it is mainly associated with the liver and adipose tissue. All membrane-localized enzymes are coloured dark green in the image. First, dihydroxyacetone phosphate (or glycerone phosphate) from glycolysis is used by the cytosolic enzyme glycerol-3-phosphate dehydrogenase [NAD(+)] to synthesize sn-glycerol 3-phosphate. Second, the mitochondrial outer membrane enzyme glycerol-3-phosphate acyltransferase esterifies an acyl-group to the sn-1 position of sn-glycerol 3-phosphate to form 1-acyl-sn-glycerol 3-phosphate (lysophosphatidic acid or LPA). The next three steps are localized to the endoplasmic reticulum membrane. The enzyme 1-acyl-sn-glycerol-3-phosphate acyltransferase converts LPA into phosphatidic acid (1,2-diacyl-sn-glycerol 3-phosphate) by esterifying an acyl-group to the sn-2 position of the glycerol backbone. Next, magnesium-dependent phosphatidate phosphatase catalyzes the conversion of phosphatidic acid into diacylglycerol. Last, the enzyme diacylglycerol O-acyltransferase synthesizes triacylglycerol from diacylglycerol and a fatty acyl-CoA.

## Proteins
Glycerol-3-phosphate dehydrogenase [NAD(+)], cytoplasmic (GPD1, Q5EA88)

## Metabolites
Coenzyme A; DG(8:0/15:0/0:0); Dihydroxyacetone phosphate; Glycerol 3-phosphate; Hydrogen Ion; LysoPA(8:0/0:0); NAD; NADH; Octanoyl-CoA; PA(8:0/15:0); Pentadecanoyl-CoA; Phosphate; Tetradecanoyl-CoA ; TG(8:0/15:0/14:0); Water

## Reactions among these elements
1. Dihydroxyacetone phosphate + NADH => Glycerol 3-phosphate + NAD; enzyme: Glycerol-3-phosphate dehydrogenase [NAD(+)], cytoplasmic (GPD1)
2. Octanoyl-CoA + Glycerol 3-phosphate => Coenzyme A + LysoPA(8:0/0:0); enzyme: Glycerol-3-phosphate acyltransferase (GNPAT)
3. LysoPA(8:0/0:0) + Pentadecanoyl-CoA => Coenzyme A + PA(8:0/15:0); enzyme: 1-Acyl-sn-glycerol-3-phosphate acyltransferase (AGPAT1)
4. PA(8:0/15:0) + Water => DG(8:0/15:0/0:0) + Phosphate; enzyme: Phosphatidate phosphatase
5. DG(8:0/15:0/0:0) + Tetradecanoyl-CoA  => TG(8:0/15:0/14:0) + Coenzyme A; enzyme: Diacylglycerol O-acyltransferase